AGORA2 Escherichia coli KTE14: Fatty acid biosynthesis
Organism: Escherichia coli KTE14
3 reactions and 2 genes.

1. 3-Hydroxy-OPC4-CoA :NAD+ Oxidoreductase (HOPC4OR)
   3-Hydroxy-OPC4-CoA + NAD+ <=> 3-Oxo-OPC4-CoA + H+ + NADH  (cytosol)
   Genes: WCS_RS19165 or WCS_RS11490

2. 3-Hydroxy-OPC6-CoA:NAD+ Oxidoreductase (HOPC6OR)
   3-Hydroxy-OPC6-CoA + NAD+ <=> 3-Oxo-OPC6-CoA + H+ + NADH  (cytosol)
   Genes: WCS_RS11490 or WCS_RS19165

3. 3-Hydroxy-OPC8-CoA:NAD+ Oxidoreductase (HOPC8OR)
   3-Hydroxy-OPC8-CoA + NAD+ <=> 3-Oxo-OPC8-CoA + H+ + NADH  (cytosol)
   Genes: WCS_RS19165 or WCS_RS11490